Pathway: 2-Oxocarboxylic acid metabolism - Citrobacter sp. CRE-46
KEGG pathway cie01210
Organism: Citrobacter sp. CRE-46 (Prokaryotes > Bacteria > Enterobacteria > Citrobacter)
The steps and any description are KEGG's general ones. This genome's genes are matched to them by orthology.
Only part of this genome's gene assignments is listed here.
Class: Pathway map

2-Oxocarboxylic acids, also called 2-oxo acids and alpha-keto acids, are the most elementary set of metabolites that includes pyruvate (2-oxopropanoate), 2-oxobutanoate, oxaloacetate (2-oxosuccinate) and 2-oxoglutarate. This diagram illustrates the architecture of chain extension and modification reaction modules for 2-oxocarboxylic acids. The chain extension module RM001 is a tricarboxylic pathway where acetyl-CoA derived carbon is used to extend the chain length by one. The chain modification modules RM002 (including RM032) and RM033, together with a reductive amination step (RC00006 or RC00036), generate basic and branched-chain amino acids, respectively. The modification module RM030 is used in the biosynthesis of glucosinolates, a class of plant secondary metabolites, for conversion to oxime followed by addition of thio-glucose moiety. Furthermore, the chain extension from 2-oxoadipate to 2-oxosuberate is followed by coenzyme B biosynthesis in methonogenic archaea.

[Valine/isoleucine biosynthesis, pyruvate => valine / 2-oxobutanoate => isoleucine (module M00019, complete in this genome)]
1. Pyruvate => (S)-2-Acetolactate. (S)-2-Acetolactate + CO2 <=> 2 Pyruvate (R00226, EC 2.2.1.6). Catalysed by acetolactate synthase I/II/III large subunit: AN232_04175, AN232_04580, AN232_26085; acetolactate synthase I/III small subunit: AN232_04585, AN232_26080; acetolactate synthase II small subunit: AN232_04170.
2. (S)-2-Acetolactate <=> 3-Hydroxy-3-methyl-2-oxobutanoic acid (R05071, EC 1.1.1.86). Catalysed by ketol-acid reductoisomerase: AN232_04140.
3. 3-Hydroxy-3-methyl-2-oxobutanoic acid => (R)-2,3-Dihydroxy-3-methylbutanoate. (R)-2,3-Dihydroxy-3-methylbutanoate + NADP+ <=> 3-Hydroxy-3-methyl-2-oxobutanoic acid + NADPH + H+ (R04440, EC 1.1.1.86). Catalysed by ketol-acid reductoisomerase: AN232_04140.
Alternative to steps 2-3: (S)-2-Acetolactate => (R)-2,3-Dihydroxy-3-methylbutanoate. (R)-2,3-Dihydroxy-3-methylbutanoate + NADP+ <=> (S)-2-Acetolactate + NADPH + H+ (R04439, EC 1.1.1.86). Catalysed by ketol-acid reductoisomerase: AN232_04140.
4. (R)-2,3-Dihydroxy-3-methylbutanoate => 3-Methyl-2-oxobutanoic acid. (R)-2,3-Dihydroxy-3-methylbutanoate <=> 3-Methyl-2-oxobutanoic acid + H2O (R04441, EC 4.2.1.9). Catalysed by dihydroxy-acid dehydratase: AN232_04160.
5. 3-Methyl-2-oxobutanoic acid <=> L-Valine. L-Valine + 2-Oxoglutarate <=> 3-Methyl-2-oxobutanoic acid + L-Glutamate (R01214, EC 2.6.1.42). Catalysed by branched-chain amino acid aminotransferase: AN232_04165.
6. New starting compound: 2-Oxobutanoate => (S)-2-Aceto-2-hydroxybutanoate. Pyruvate + 2-Oxobutanoate <=> (S)-2-Aceto-2-hydroxybutanoate + CO2 (R08648, EC 2.2.1.6). Catalysed by acetolactate synthase I/II/III large subunit: AN232_04175, AN232_04580, AN232_26085; acetolactate synthase I/III small subunit: AN232_04585, AN232_26080; acetolactate synthase II small subunit: AN232_04170.
7. (S)-2-Aceto-2-hydroxybutanoate <=> (R)-3-Hydroxy-3-methyl-2-oxopentanoate (R05069, EC 1.1.1.86). Catalysed by ketol-acid reductoisomerase: AN232_04140.
8. (R)-3-Hydroxy-3-methyl-2-oxopentanoate => (R)-2,3-Dihydroxy-3-methylpentanoate. (R)-2,3-Dihydroxy-3-methylpentanoate + NADP+ <=> (R)-3-Hydroxy-3-methyl-2-oxopentanoate + NADPH + H+ (R05068, EC 1.1.1.86). Catalysed by ketol-acid reductoisomerase: AN232_04140.
9. (R)-2,3-Dihydroxy-3-methylpentanoate => (S)-3-Methyl-2-oxopentanoic acid. (R)-2,3-Dihydroxy-3-methylpentanoate <=> (S)-3-Methyl-2-oxopentanoic acid + H2O (R05070, EC 4.2.1.9). Catalysed by dihydroxy-acid dehydratase: AN232_04160.
10. (S)-3-Methyl-2-oxopentanoic acid <=> L-Isoleucine. L-Isoleucine + 2-Oxoglutarate <=> (S)-3-Methyl-2-oxopentanoic acid + L-Glutamate (R02199, EC 2.6.1.42). Catalysed by branched-chain amino acid aminotransferase: AN232_04165.

[Citrate cycle, first carbon oxidation, oxaloacetate => 2-oxoglutarate (module M00010, complete in this genome)]
1. Oxaloacetate + Acetyl-CoA => Citrate. Citrate + CoA <=> Acetyl-CoA + H2O + Oxaloacetate (R00351, EC 2.3.3.1, 2.3.3.5). Catalysed by citrate synthase: gltA (AN232_22800); 2-methylcitrate synthase: AN232_24705.
2. Citrate => Isocitrate. Citrate <=> cis-Aconitate + H2O (R01325, EC 4.2.1.3). Catalysed by aconitate hydratase: acnA (AN232_16965); aconitate hydratase 2 / 2-methylisocitrate dehydratase: acnB (AN232_09050), acnB (AN232_25850). Then: Isocitrate <=> cis-Aconitate + H2O (R01900, EC 4.2.1.3). Catalysed by aconitate hydratase: acnA; aconitate hydratase 2 / 2-methylisocitrate dehydratase: acnB. Alternatively: Citrate <=> Isocitrate (R01324, EC 4.2.1.3). Catalysed by aconitate hydratase: acnA; aconitate hydratase 2 / 2-methylisocitrate dehydratase: acnB.
3. Isocitrate => 2-Oxoglutarate. Isocitrate + NADP+ <=> Oxalosuccinate + NADPH + H+ (R01899, EC 1.1.1.42). Catalysed by isocitrate dehydrogenase: AN232_19805. Then: Oxalosuccinate <=> 2-Oxoglutarate + CO2 (R00268, EC 1.1.1.42). Catalysed by isocitrate dehydrogenase: AN232_19805. Alternatively: Isocitrate + NADP+ <=> 2-Oxoglutarate + CO2 + NADPH + H+ (R00267, EC 1.1.1.42). Catalysed by isocitrate dehydrogenase: AN232_19805.

[Ornithine biosynthesis, glutamate => ornithine (module M00028, complete in this genome)]
1. L-Glutamate => N-Acetyl-L-glutamate. Acetyl-CoA + L-Glutamate <=> CoA + N-Acetyl-L-glutamate (R00259, EC 2.3.1.1). Catalysed by amino-acid N-acetyltransferase: AN232_09310.
2. N-Acetyl-L-glutamate => N-Acetyl-L-glutamate 5-phosphate. ATP + N-Acetyl-L-glutamate <=> ADP + N-Acetyl-L-glutamate 5-phosphate (R02649, EC 2.7.2.8). Catalysed by acetylglutamate kinase: argB (AN232_03165).
3. N-Acetyl-L-glutamate 5-phosphate => N-Acetyl-L-glutamate 5-semialdehyde. N-Acetyl-L-glutamate 5-semialdehyde + Orthophosphate + NADP+ <=> N-Acetyl-L-glutamate 5-phosphate + NADPH + H+ (R03443, EC 1.2.1.38). Catalysed by N-acetyl-gamma-glutamyl-phosphate reductase: AN232_03170.
4. N-Acetyl-L-glutamate 5-semialdehyde => N-Acetylornithine. N-Acetylornithine + 2-Oxoglutarate <=> N-Acetyl-L-glutamate 5-semialdehyde + L-Glutamate (R02283, EC 2.6.1.11). Catalysed by acetylornithine/N-succinyldiaminopimelate aminotransferase: AN232_06345.
5. N-Acetylornithine => L-Ornithine. N-Acetylornithine + H2O <=> Acetate + L-Ornithine (R00669, EC 3.5.1.16). Catalysed by acetylornithine deacetylase: AN232_03175.

[Leucine biosynthesis, 2-oxoisovalerate => 2-oxoisocaproate (module M00432, complete in this genome)]
1. 3-Methyl-2-oxobutanoic acid + Acetyl-CoA => alpha-Isopropylmalate. alpha-Isopropylmalate + CoA <=> Acetyl-CoA + 3-Methyl-2-oxobutanoic acid + H2O (R01213, EC 2.3.3.13). Catalysed by 2-isopropylmalate synthase: AN232_26100.
2. alpha-Isopropylmalate => (2R,3S)-3-Isopropylmalate. alpha-Isopropylmalate <=> 2-Isopropylmaleate + H2O (R03968, EC 4.2.1.33). Catalysed by 3-isopropylmalate/(R)-2-methylmalate dehydratase large subunit: leuC (AN232_26110); 3-isopropylmalate/(R)-2-methylmalate dehydratase small subunit: leuD (AN232_26115). Then: (2R,3S)-3-Isopropylmalate <=> 2-Isopropylmaleate + H2O (R04001, EC 4.2.1.33). Catalysed by 3-isopropylmalate/(R)-2-methylmalate dehydratase large subunit: leuC; 3-isopropylmalate/(R)-2-methylmalate dehydratase small subunit: leuD.
3. (2R,3S)-3-Isopropylmalate => 4-Methyl-2-oxopentanoate. (2R,3S)-3-Isopropylmalate + NAD+ <=> (2S)-2-Isopropyl-3-oxosuccinate + NADH + H+ (R04426, EC 1.1.1.85). Catalysed by 3-isopropylmalate dehydrogenase: leuB (AN232_26105). Then: 4-Methyl-2-oxopentanoate + CO2 <=> (2S)-2-Isopropyl-3-oxosuccinate (R01652). Non-enzymatic.

[Pyruvate oxidation, pyruvate => acetyl-CoA (module M00307, complete in this genome)]
1. Pyruvate + Thiamin diphosphate => 2-(alpha-Hydroxyethyl)thiamine diphosphate. Pyruvate + Thiamin diphosphate <=> 2-(alpha-Hydroxyethyl)thiamine diphosphate + CO2 (R00014, EC 1.2.4.1, 2.2.1.6). Catalysed by pyruvate dehydrogenase E1 component: aceE (AN232_25895); acetolactate synthase I/II/III large subunit: AN232_04175, AN232_04580, AN232_26085; acetolactate synthase I/III small subunit: AN232_04585, AN232_26080; acetolactate synthase II small subunit: AN232_04170.
2. 2-(alpha-Hydroxyethyl)thiamine diphosphate + Enzyme N6-(lipoyl)lysine <=> [Dihydrolipoyllysine-residue acetyltransferase] S-acetyldihydrolipoyllysine + Thiamin diphosphate (R03270, EC 1.2.4.1). Catalysed by pyruvate dehydrogenase E1 component: aceE.
3. [Dihydrolipoyllysine-residue acetyltransferase] S-acetyldihydrolipoyllysine => Acetyl-CoA + Enzyme N6-(dihydrolipoyl)lysine. Acetyl-CoA + Enzyme N6-(dihydrolipoyl)lysine <=> CoA + [Dihydrolipoyllysine-residue acetyltransferase] S-acetyldihydrolipoyllysine (R02569, EC 2.3.1.12). Catalysed by pyruvate dehydrogenase E2 component (dihydrolipoyllysine-residue acetyltransferase): aceF (AN232_25890).
Alternative to steps 1-3: Pyruvate => Acetyl-CoA. Pyruvate + CoA + NAD+ <=> Acetyl-CoA + CO2 + NADH + H+ (R00209, EC 1.2.1.104). Catalysed by pyruvate dehydrogenase E1 component: aceE; dihydrolipoyl dehydrogenase: lpdA (AN232_25885); pyruvate dehydrogenase E2 component (dihydrolipoyllysine-residue acetyltransferase): aceF. Alternatively: 2 Reduced ferredoxin + Acetyl-CoA + CO2 + 2 H+ <=> 2 Oxidized ferredoxin + Pyruvate + CoA (R01196, EC 1.2.7.1). Catalysed by pyruvate-ferredoxin/flavodoxin oxidoreductase: nifJ (AN232_17350). Alternatively: Pyruvate + CoA + Oxidized flavodoxin <=> Acetyl-CoA + CO2 + Reduced flavodoxin (R10866, EC 1.2.8.1). Catalysed by pyruvate-ferredoxin/flavodoxin oxidoreductase: nifJ.
4. Enzyme N6-(dihydrolipoyl)lysine => Enzyme N6-(lipoyl)lysine. Enzyme N6-(dihydrolipoyl)lysine + NAD+ <=> Enzyme N6-(lipoyl)lysine + NADH + H+ (R07618, EC 1.8.1.4). Catalysed by dihydrolipoyl dehydrogenase: lpdA.

[Ectoine biosynthesis, aspartate => ectoine (module M00033, partly present)]
1. L-Aspartate => 4-Phospho-L-aspartate. ATP + L-Aspartate <=> ADP + 4-Phospho-L-aspartate (R00480, EC 2.7.2.4). Catalysed by aspartate kinase: AN232_02740, AN232_16580.
2. 4-Phospho-L-aspartate => L-Aspartate 4-semialdehyde. L-Aspartate 4-semialdehyde + Orthophosphate + NADP+ <=> 4-Phospho-L-aspartate + NADPH + H+ (R02291, EC 1.2.1.11). Catalysed by aspartate-semialdehyde dehydrogenase: asd (AN232_06060).
3. L-Aspartate 4-semialdehyde => L-2,4-Diaminobutanoate. L-Glutamate + L-Aspartate 4-semialdehyde <=> 2-Oxoglutarate + L-2,4-Diaminobutanoate (R06977, EC 2.6.1.76). Catalysed by diaminobutyrate-2-oxoglutarate transaminase: AN232_16585.
4. L-2,4-Diaminobutanoate => N(gamma)-Acetyldiaminobutyrate. Reaction R06978.
5. N(gamma)-Acetyldiaminobutyrate => Ectoine. Reaction R06979.

[Isoleucine biosynthesis, pyruvate => 2-oxobutanoate (module M00535, partly present)]
1. Pyruvate => (R)-2-Methylmalate. Reaction R07399.
2. (R)-2-Methylmalate => 2-Methylmaleate. (R)-2-Methylmalate <=> 2-Methylmaleate + H2O (R03896, EC 4.2.1.35). Catalysed by 3-isopropylmalate/(R)-2-methylmalate dehydratase large subunit: leuC; 3-isopropylmalate/(R)-2-methylmalate dehydratase small subunit: leuD.
3. 2-Methylmaleate => D-erythro-3-Methylmalate. 2-Methylmaleate + H2O <=> D-erythro-3-Methylmalate (R03898, EC 4.2.1.35). Catalysed by 3-isopropylmalate/(R)-2-methylmalate dehydratase large subunit: leuC; 3-isopropylmalate/(R)-2-methylmalate dehydratase small subunit: leuD.
4. D-erythro-3-Methylmalate => 2-Oxobutanoate. 2-Oxobutanoate + CO2 + NADH + H+ <=> D-erythro-3-Methylmalate + NAD+ (R00994, EC 1.1.1.85). Catalysed by 3-isopropylmalate dehydrogenase: leuB.

[Further reactions]
2-Oxoglutarate <=> L-Glutamate. L-Alanine + 2-Oxoglutarate <=> Pyruvate + L-Glutamate (R00258, EC 2.6.1.2). Catalysed by alanine-synthesizing transaminase: AN232_12365.
Links 2-Oxoglutarate + L-Phenylalanine and L-Glutamate + Phenylpyruvate. L-Phenylalanine + 2-Oxoglutarate <=> Phenylpyruvate + L-Glutamate (R00694, EC 2.6.1.1). Catalysed by aspartate aminotransferase: AN232_21760.
Links 2-Oxoglutarate + L-Tyrosine and L-Glutamate + 3-(4-Hydroxyphenyl)pyruvate. L-Tyrosine + 2-Oxoglutarate <=> 3-(4-Hydroxyphenyl)pyruvate + L-Glutamate (R00734, EC 2.6.1.1). Catalysed by aspartate aminotransferase: AN232_21760.
2-Oxoglutarate => Succinyl-CoA. 2-Oxoglutarate + CoA + NAD+ <=> Succinyl-CoA + CO2 + NADH + H+ (R08549, EC 1.2.1.105). Catalysed by 2-oxoglutarate dehydrogenase E1 component: AN232_22770; dihydrolipoyl dehydrogenase: lpdA; 2-oxoglutarate dehydrogenase E2 component (dihydrolipoamide succinyltransferase): AN232_22765.
2-Oxoadipate => Glutaryl-CoA. 2-Oxoadipate + CoA + NAD+ <=> Glutaryl-CoA + CO2 + NADH + H+ (R01933, EC 1.2.1.-). Catalysed by dihydrolipoyl dehydrogenase: lpdA; 2-oxoglutarate dehydrogenase E2 component (dihydrolipoamide succinyltransferase): AN232_22765.
3-Methyl-2-oxobutanoic acid => 2-Methylpropanoyl-CoA. 3-Methyl-2-oxobutanoic acid + CoA + NAD+ <=> 2-Methylpropanoyl-CoA + CO2 + NADH + H+ (R01210, EC 1.2.1.25). Catalysed by dihydrolipoyl dehydrogenase: lpdA.
2-Oxobutanoate <=> (S)-2-Aminobutanoate. (S)-2-Aminobutanoate + 2-Oxoglutarate <=> 2-Oxobutanoate + L-Glutamate (R10991, EC 2.6.1.42). Catalysed by branched-chain amino acid aminotransferase: AN232_04165.
(S)-3-Methyl-2-oxopentanoic acid => (S)-2-Methylbutanoyl-CoA. (S)-3-Methyl-2-oxopentanoic acid + CoA + NAD+ <=> (S)-2-Methylbutanoyl-CoA + CO2 + NADH + H+ (R03171, EC 1.2.1.25). Catalysed by dihydrolipoyl dehydrogenase: lpdA.
Oxaloacetate <=> L-Aspartate. L-Aspartate + 2-Oxoglutarate <=> Oxaloacetate + L-Glutamate (R00355, EC 2.6.1.1). Catalysed by aspartate aminotransferase: AN232_21760.
alpha-Isopropylmalate => (2R,3S)-3-Isopropylmalate. (2R,3S)-3-Isopropylmalate <=> alpha-Isopropylmalate (R10170, EC 4.2.1.33). Catalysed by 3-isopropylmalate/(R)-2-methylmalate dehydratase large subunit: leuC; 3-isopropylmalate/(R)-2-methylmalate dehydratase small subunit: leuD.
(2R,3S)-3-Isopropylmalate => 4-Methyl-2-oxopentanoate. (2R,3S)-3-Isopropylmalate + NAD+ <=> 4-Methyl-2-oxopentanoate + CO2 + NADH + H+ (R10052, EC 1.1.1.85). Catalysed by 3-isopropylmalate dehydrogenase: leuB.
4-Methyl-2-oxopentanoate <=> L-Leucine. L-Leucine + 2-Oxoglutarate <=> 4-Methyl-2-oxopentanoate + L-Glutamate (R01090, EC 2.6.1.42). Catalysed by branched-chain amino acid aminotransferase: AN232_04165.
4-Methyl-2-oxopentanoate => 3-Methylbutanoyl-CoA. 4-Methyl-2-oxopentanoate + CoA + NAD+ <=> 3-Methylbutanoyl-CoA + CO2 + NADH + H+ (R01651, EC 1.2.1.25). Catalysed by dihydrolipoyl dehydrogenase: lpdA.
2-(2'-Methylthio)ethylmalic acid <=> 3-(2'-Methylthio)ethylmalic acid (R08620, EC 4.2.1.170). Catalysed by 3-isopropylmalate/(R)-2-methylmalate dehydratase large subunit: leuC.
Links 2-Oxo-5-methylthiopentanoic acid and Homomethionine. 2-Oxo-5-methylthiopentanoic acid + L-Amino acid <=> Homomethionine + 2-Oxo acid (R08622, EC 2.6.1.-). Catalysed by branched-chain amino acid aminotransferase: AN232_04165.
2-(3'-Methylthio)propylmalic acid <=> 3-(3'-Methylthio)propylmalic acid (R08624, EC 4.2.1.170). Catalysed by 3-isopropylmalate/(R)-2-methylmalate dehydratase large subunit: leuC.
Links 2-Oxo-6-methylthiohexanoic acid and Dihomomethionine. 2-Oxo-6-methylthiohexanoic acid + L-Amino acid <=> Dihomomethionine + 2-Oxo acid (R08626, EC 2.6.1.-). Catalysed by branched-chain amino acid aminotransferase: AN232_04165.
2-(4'-Methylthio)butylmalic acid <=> 3-(4'-Methylthio)butylmalic acid (R08628, EC 4.2.1.170). Catalysed by 3-isopropylmalate/(R)-2-methylmalate dehydratase large subunit: leuC.
2-(5'-Methylthio)pentylmalic acid <=> 3-(5'-Methylthio)pentylmalic acid (R08634, EC 4.2.1.170). Catalysed by 3-isopropylmalate/(R)-2-methylmalate dehydratase large subunit: leuC.
2-(6'-Methylthio)hexylmalic acid <=> 3-(6'-Methylthio)hexylmalic acid (R08641, EC 4.2.1.170). Catalysed by 3-isopropylmalate/(R)-2-methylmalate dehydratase large subunit: leuC.
2-(7'-Methylthio)heptylmalic acid <=> 3-(7'-Methylthio)heptylmalic acid (R08645, EC 4.2.1.170). Catalysed by 3-isopropylmalate/(R)-2-methylmalate dehydratase large subunit: leuC.

[Modules complete in this genome]
Valine/isoleucine biosynthesis, pyruvate => valine / 2-oxobutanoate => isoleucine (M00019)
Ornithine biosynthesis, glutamate => ornithine (M00028)
Citrate cycle, first carbon oxidation, oxaloacetate => 2-oxoglutarate (M00010)
Citrate cycle, second carbon oxidation, 2-oxoglutarate => oxaloacetate (M00011)
Leucine biosynthesis, 2-oxoisovalerate => 2-oxoisocaproate (M00432)
Pyruvate oxidation, pyruvate => acetyl-CoA (M00307)

[Related pathways]
Citrate cycle (TCA cycle); Arginine biosynthesis; Alanine, aspartate and glutamate metabolism; Glycine, serine and threonine metabolism; Cysteine and methionine metabolism; Valine, leucine and isoleucine biosynthesis; Lysine biosynthesis; Lysine degradation; Pyruvate metabolism; Propanoate metabolism; Methane metabolism
